One subsystem of BiGGr 562_58147, a genome-scale metabolic model of Escherichia coli (genome 562.58147): 58 reactions and 27 genes.
The model file names no subsystems; reactions are grouped by the subsystem or pathway that their identifiers have in BiGG, VMH, KEGG or MetaCyc, so a group may be only a fragment of its pathway.

- guanine [extracellular space] ⇌ guanine [periplasm]. Guanine transport via diffusion (extracellular to periplasm), encoded by GMEPEEMA_03433.
- inosine [extracellular space] ⇌ inosine [periplasm]. inosine transport via diffusion (extracellular to periplasm), encoded by GMEPEEMA_03433.
- Coprogen [extracellular space] + hydron [periplasm] → Coprogen [periplasm] + hydron [cytosol]. Coprogen transport via ton system (extracellular), encoded by GMEPEEMA_02756 and (GMEPEEMA_02565 and GMEPEEMA_00749 and GMEPEEMA_00748).
- maltose [extracellular space] → maltose [periplasm]. maltoseMaltotriose transport via diffusion (extracellular to periplasm) irreversible, encoded by GMEPEEMA_04308.
- D-glucopyranose [extracellular space] → D-glucopyranose [periplasm]. glucose transport via diffusion (extracellular to periplasm), encoded by GMEPEEMA_04308.
- Fe(III)dicitrate [extracellular space] + hydron [periplasm] → Fe(III)dicitrate [periplasm] + hydron [cytosol]. Ferric-dicitrate transport via ton system (extracellular), encoded by (GMEPEEMA_02565 and GMEPEEMA_00749 and GMEPEEMA_00748) and GMEPEEMA_04019.
- Fe-enterobactin [extracellular space] + hydron [periplasm] → Fe-enterobactin [periplasm] + hydron [cytosol]. Fe-enterobactin transport via ton system (extracellular), encoded by GMEPEEMA_03272 and (GMEPEEMA_02565 and GMEPEEMA_00749 and GMEPEEMA_00748).
- Maltotriose [extracellular space] → Maltotriose [periplasm]. Maltotriose transport via diffusion (extracellular to periplasm) irreversible, encoded by GMEPEEMA_04308.
- Maltotetraose [extracellular space] → Maltotetraose [periplasm]. MaltotetraoseMaltotriose transport via diffusion (extracellular to periplasm) irreversible, encoded by GMEPEEMA_04308.
- Maltopentaose [extracellular space] → Maltopentaose [periplasm]. MaltopentaoseMaltotriose transport via diffusion (extracellular to periplasm) irreversible, encoded by GMEPEEMA_04308.
- 2'-deoxyuridine [extracellular space] ⇌ 2'-deoxyuridine [periplasm]. deoxyuridine transport via diffusion (extracellular to periplasm), encoded by GMEPEEMA_03433.
- aerobactinate(3-) [periplasm] + hydron [periplasm] → aerobactinate(3-) [extracellular space] + hydron [cytosol]. aerobactin secretion (to extracellular), no gene assigned.
- uridine [extracellular space] ⇌ uridine [periplasm]. uridine transport via diffusion (extracellular to periplasm), encoded by GMEPEEMA_03433.
- ferroheme b(2-) [periplasm] → ferroheme b(2-) [extracellular space]. protoheme transport irreversible out via diffusion (periplasm to extracellular), no gene assigned.
- dodecanoate [extracellular space] → dodecanoate [periplasm]. Fatty acid (dodecanoate) transport via facilitated irreversible diffusion (extracellular to periplasm), encoded by GMEPEEMA_01521.
- tetradecanoate [extracellular space] → tetradecanoate [periplasm]. Tetradecanoate transport via facilitated irreversible diffusion (extracellular to periplasm), encoded by GMEPEEMA_01521.
- hexadecanoate [extracellular space] → hexadecanoate [periplasm]. Hexadecanoate transport via facilitated irreversible diffusion (extracellular to periplasm), encoded by GMEPEEMA_01521.
- octadecanoate [extracellular space] → octadecanoate [periplasm]. Octadecanoate transport via facilitated irreversible diffusion (extracellular to periplasm), encoded by GMEPEEMA_01521.
- oleate [extracellular space] → oleate [periplasm]. Octadecenoate (n-C18:1) transport via facilitated irreversible diffusion (extracellular to periplasm), encoded by GMEPEEMA_01521.
- Ferrichrome [extracellular space] + hydron [periplasm] → Ferrichrome [periplasm] + hydron [cytosol]. Ferrichrome transport via ton system (extracellular), encoded by (GMEPEEMA_02565 and GMEPEEMA_00749 and GMEPEEMA_00748) and GMEPEEMA_03777.
- Aerobactin [extracellular space] + hydron [periplasm] → Aerobactin [periplasm] + hydron [cytosol]. Aerobactin transport via ton system (extracellular), no gene assigned.
- adenosine [extracellular space] ⇌ adenosine [periplasm]. adenosine transport via diffusion (extracellular to periplasm), encoded by GMEPEEMA_03433.
- Fe(III)hydroxamate [extracellular space] + hydron [periplasm] → Fe(III)hydroxamate [periplasm] + hydron [cytosol]. Fe(III)hydroxamine transport via ton system (extracellular), encoded by (GMEPEEMA_02565 and GMEPEEMA_00749 and GMEPEEMA_00748) and GMEPEEMA_03777.
- 1,4-alpha-D-glucan [extracellular space] → 1,4-alpha-D-glucan [periplasm]. 1,4-alpha-D-glucan transport via diffusion (extracellular to periplasm) irreversible, encoded by GMEPEEMA_04308.
- 2'-deoxyadenosine [extracellular space] ⇌ 2'-deoxyadenosine [periplasm]. deoxyadenosine transport via diffusion (extracellular to periplasm), encoded by GMEPEEMA_03433.
- 2'-deoxycytidine [extracellular space] ⇌ 2'-deoxycytidine [periplasm]. deoxycytidine transport via diffusion (extracellular to periplasm), encoded by GMEPEEMA_03433.
- N-acetyl-beta-neuraminate [extracellular space] ⇌ N-acetyl-beta-neuraminate [periplasm]. N-acetylneuraminate transport via diffusion (extracellular to periplasm), encoded by GMEPEEMA_04004 or GMEPEEMA_02925 or GMEPEEMA_01652.
- copper(1+) [cytosol] + hydron [extracellular space] → copper(1+) [extracellular space] + hydron [cytosol]. copper transport out via proton antiport, encoded by GMEPEEMA_03303 and GMEPEEMA_03301 and GMEPEEMA_03302 and GMEPEEMA_03300.
- myristoleate [extracellular space] → myristoleate [periplasm]. Tetradecenoate transport via facilitated irreversible diffusion (extracellular to periplasm), encoded by GMEPEEMA_01521.
- palmitoleate [extracellular space] → palmitoleate [periplasm]. Hexadecenoate transport via facilitated irreversible diffusion (extracellular to periplasm), encoded by GMEPEEMA_01521.
- Maltohexaose [extracellular space] → Maltohexaose [periplasm]. Maltohexaose transport via diffusion (extracellular to periplasm) irreversible, encoded by GMEPEEMA_04308.
- Ferric 2,3-dihydroxybenzoylserine [extracellular space] + hydron [periplasm] → Ferric 2,3-dihydroxybenzoylserine [periplasm] + hydron [cytosol]. Ferric 2,3-dihydroxybenzoylserine transport via ton system (extracellular), encoded by ((GMEPEEMA_02565 and GMEPEEMA_00749 and GMEPEEMA_00748) and GMEPEEMA_03050) or ((GMEPEEMA_02565 and GMEPEEMA_00749 and GMEPEEMA_00748) and GMEPEEMA_01714).
- Generic ferrioxamine-Fe-III [extracellular space] + hydron [periplasm] → Generic ferrioxamine-Fe-III [periplasm] + hydron [cytosol]. Ferroxamine transport via ton system (extracellular), encoded by GMEPEEMA_03777 and (GMEPEEMA_02565 and GMEPEEMA_00749 and GMEPEEMA_00748).
- myo-inositol hexakisphosphate(12-) [extracellular space] → myo-inositol hexakisphosphate(12-) [periplasm]. myo-inositol phosphate transport via diffusion (extracellular to periplasm), no gene assigned.
- chloramphenicol [periplasm] + hydron [periplasm] → chloramphenicol [extracellular space] + hydron [cytosol]. Chloramphenicol transport via TolC system, encoded by (GMEPEEMA_03382 and GMEPEEMA_00722 and GMEPEEMA_01359) or (GMEPEEMA_03382 and GMEPEEMA_00722 and GMEPEEMA_03383).
- Fusidic acid [periplasm] + hydron [periplasm] → Fusidic acid [extracellular space] + hydron [cytosol]. Fusidic acid transport via TolC system, encoded by (GMEPEEMA_03382 and GMEPEEMA_00722 and GMEPEEMA_03383) or (GMEPEEMA_03382 and GMEPEEMA_00722 and GMEPEEMA_01359).
- hydron [periplasm] + minocycline zwitterion [periplasm] → hydron [cytosol] + minocycline zwitterion [extracellular space]. Minocycline transport via TolC system, encoded by (GMEPEEMA_03382 and GMEPEEMA_00722 and GMEPEEMA_01359) or (GMEPEEMA_03382 and GMEPEEMA_00722 and GMEPEEMA_03383).
- doxorubicin [periplasm] + hydron [periplasm] → doxorubicin [extracellular space] + hydron [cytosol]. Doxorubicin transport via TolC system, encoded by (GMEPEEMA_03382 and GMEPEEMA_00722 and GMEPEEMA_03383) or (GMEPEEMA_03382 and GMEPEEMA_00722 and GMEPEEMA_01359).
- hydron [periplasm] + tetracycline zwitterion [periplasm] → hydron [cytosol] + tetracycline zwitterion [extracellular space]. Tetracycline transport via TolC system, encoded by (GMEPEEMA_03382 and GMEPEEMA_00722 and GMEPEEMA_01359) or (GMEPEEMA_03382 and GMEPEEMA_00722 and GMEPEEMA_03383).
- methane [extracellular space] ⇌ methane [periplasm]. Methane Transport(extracellular via diffusion), no gene assigned.
- 3-sulfopropanediol(1-) [extracellular space] ⇌ 3-sulfopropanediol(1-) [periplasm]. 2,3-dihydroxypropane 1-sulfonate transport via diffusion, encoded by GMEPEEMA_04499.
- FMN [periplasm] ⇌ FMN [extracellular space]. FMN transport, outer membrane, encoded by GMEPEEMA_02925 or GMEPEEMA_03662 or GMEPEEMA_01652 or GMEPEEMA_02465.
- cellobiose [extracellular space] ⇌ cellobiose [periplasm]. Cellobiose transport via diffusion (extracellular to periplasm), encoded by GMEPEEMA_03662 or GMEPEEMA_02465 or GMEPEEMA_02925 or GMEPEEMA_01652.
- FAD [periplasm] ⇌ FAD [extracellular space]. FAD transport, outer membrane, encoded by GMEPEEMA_03662 or GMEPEEMA_01652 or GMEPEEMA_02465 or GMEPEEMA_02925.
- 2-deoxy-D-glucopyranose [extracellular space] ⇌ 2-deoxy-D-glucopyranose [periplasm]. 2-Deoxy-D-glucose transport via diffusion (extracellular), encoded by GMEPEEMA_02465 or GMEPEEMA_03662 or GMEPEEMA_01652 or GMEPEEMA_02925.
- 6-sulfo-alpha-D-quinovose(1-) [extracellular space] ⇌ 6-sulfo-alpha-D-quinovose(1-) [periplasm]. sulphoquinovose transport via diffusion, encoded by GMEPEEMA_04499.
- cob(I)alamin(1-) [extracellular space] + hydron [periplasm] → cob(I)alamin(1-) [periplasm] + hydron [cytosol]. Cob(1)alamin transport via ton system (extermal), encoded by (GMEPEEMA_02565 and GMEPEEMA_00749 and GMEPEEMA_00748) and GMEPEEMA_04380.
- cobinamide [extracellular space] + hydron [periplasm] → cobinamide [periplasm] + hydron [cytosol]. Cobinamide transport via ton system (extermal), encoded by (GMEPEEMA_02565 and GMEPEEMA_00749 and GMEPEEMA_00748) and GMEPEEMA_04380.
- 1-O-methyl-Beta-D-glucuronate [extracellular space] ⇌ 1-O-methyl-Beta-D-glucuronate [periplasm]. 1-O-methyl-Beta-D-glucuronate via diffusion (extracellular), encoded by GMEPEEMA_02465 or GMEPEEMA_03662 or GMEPEEMA_01652 or GMEPEEMA_02925.
- (2R,4S)-2-methyltetrahydrofuran-2,3,3,4-tetrol [extracellular space] ⇌ (2R,4S)-2-methyltetrahydrofuran-2,3,3,4-tetrol [periplasm]. Ai2 transport, outer membrane, encoded by GMEPEEMA_01652 or GMEPEEMA_02925 or GMEPEEMA_03662 or GMEPEEMA_02465.
- caesium(1+) [extracellular space] ⇌ caesium(1+) [periplasm]. cesium transport via diffusion, encoded by GMEPEEMA_02925 or GMEPEEMA_01652 or GMEPEEMA_03662 or GMEPEEMA_02465.
- cobamamide [extracellular space] + hydron [periplasm] → cobamamide [periplasm] + hydron [cytosol]. Adenosylcobalimin transport via ton system (extermal), encoded by (GMEPEEMA_02565 and GMEPEEMA_00749 and GMEPEEMA_00748) and GMEPEEMA_04380.
- methylphosphonate(1-) [extracellular space] ⇌ methylphosphonate(1-) [periplasm]. methylphosphonic acid transport via diffusion (extracellular to periplasm), encoded by GMEPEEMA_02925 or GMEPEEMA_03662 or GMEPEEMA_01652 or GMEPEEMA_02465.
- N-(4-aminobenzoyl)-L-glutamate [extracellular space] ⇌ N-(4-aminobenzoyl)-L-glutamate [periplasm]. p-aminobenzoyl glutamate transport via diffusion (extracellular to periplasm), encoded by GMEPEEMA_03662 or GMEPEEMA_02465 or GMEPEEMA_01652 or GMEPEEMA_02925.
- hydron [periplasm] + novobiocin [periplasm] → hydron [cytosol] + novobiocin [extracellular space]. Novobiocin transport via TolC system, encoded by (GMEPEEMA_03382 and GMEPEEMA_00722 and GMEPEEMA_01359) or (GMEPEEMA_03382 and GMEPEEMA_00722 and GMEPEEMA_03383).
- novobiocin [extracellular space] ⇌ novobiocin [periplasm]. Novobiocin transport via diffusion (extracellular to periplasm), spontaneous (no gene).
- hydron [periplasm] + rifampicin [periplasm] → hydron [cytosol] + rifampicin [extracellular space]. Rifampin transport via TolC system, encoded by (GMEPEEMA_03382 and GMEPEEMA_00722 and GMEPEEMA_03383) or (GMEPEEMA_03382 and GMEPEEMA_00722 and GMEPEEMA_01359).
- rifampicin [extracellular space] ⇌ rifampicin [periplasm]. Rifampin transport via diffusion (extracellular to periplasm), spontaneous (no gene).

Genes: GMEPEEMA_03433, GMEPEEMA_02756, GMEPEEMA_02565, GMEPEEMA_00749, GMEPEEMA_00748, GMEPEEMA_04308, GMEPEEMA_04019, GMEPEEMA_03272, GMEPEEMA_01521, GMEPEEMA_03777, GMEPEEMA_04004, GMEPEEMA_02925, GMEPEEMA_01652, GMEPEEMA_03303, GMEPEEMA_03301, GMEPEEMA_03302, GMEPEEMA_03300, GMEPEEMA_03050, GMEPEEMA_01714, GMEPEEMA_03382, GMEPEEMA_00722, GMEPEEMA_01359, GMEPEEMA_03383, GMEPEEMA_04499, GMEPEEMA_03662, GMEPEEMA_02465, GMEPEEMA_04380

Subsystem: Transport, Outer Membrane